Transport, Outer Membrane Porin in Burkholderia gladioli
Subsystem of Burkholderia.gladioli_23_model (LanCong07/maize), a genome-scale metabolic model of Burkholderia gladioli. It holds 52 reactions.
The model file names no subsystems; reactions are grouped by the subsystem or pathway that their identifiers have in BiGG, VMH, KEGG or MetaCyc, so a group may be only a fragment of its pathway.

1. CO2 transport via diffusion (extracellular to periplasm) (CO2tex)
   CO2 [extracellular space] <=> CO2 [periplasm]
   Genes: none (spontaneous)

2. H2O transport via diffusion (extracellular to periplasm) (H2Otex)
   H2O [extracellular space] <=> H2O [periplasm]
   Genes: none (spontaneous)

3. Oxygen transport via diffusion (extracellular to periplasm) (O2tex)
   O2 [extracellular space] <=> O2 [periplasm]
   Genes: none (spontaneous)

Boundary reactions, extracellular space, both ways: Meso-2,6-Diaminoheptanedioate; L-alanine-D-glutamate-meso-2,6-diaminoheptanedioate; Acetoacetate; Acetate; Aminoimidazole-riboside; D-Alanyl-D-alanine; N-Acetyl-D-glucosamine(anhydrous)N-Acetylmuramic acid; L-Arginine; L-Aspartate; Butanesulfonate; Butyrate (n-C4:0); Chloramphenicol; L-Carnitine; L-Cysteine; Decanoate (n-C10:0); Doxorubicin; Ethanesulfonate; Fe2+; Iron (Fe3+); Formate; L-Fucose; Fusidic acid; Sn-Glycero-3-phosphoethanolamine; Glycerophosphoglycerol; D-Gluconate; L-Glutamine; Glycerol 3-phosphate; Glycine; L-Histidine; Hexanoate (n-C6:0); Indole; Isethionic acid; Potassium; L-alanine-L-glutamate; L-Lysine; Magnesium; Octanoate (n-C8:0); L-Phenylalanine; Propionate (n-C3:0); L-Proline; Putrescine; Pyruvate; Quinate; Shikimate; Sulfoacetate; Trehalose; Tetracycline; Uracil; Xanthine.